KBase model GCF_000091785.1, a genome-scale metabolic model of Legionella longbeachae NSW150: subsystems with one or two reactions
The model file names no subsystems; reactions are grouped by the subsystem or pathway that their identifiers have in BiGG, VMH, KEGG or MetaCyc, so a group may be only a fragment of its pathway.

Biosynthesis of siderophore group nonribosomal peptides
1. Isochorismate pyruvate-hydrolase, EC 3.3.2.1
   H2O + Isochorismate => Pyruvate + 2,3-Dihydroxy-2,3-dihydrobenzoate  (cytosol)
   Genes: LLO_RS03830 and LLO_RS04360

Methane metabolism
1. ATP:D-fructose-6-phosphate 1-phosphotransferase, EC 2.7.1.11
   ATP + D-fructose-6-phosphate <=> ADP + H+ + D-fructose-1,6-bisphosphate  (cytosol)
   Genes: LLO_RS06310
2. D-fructose-1,6-bisphosphate D-glyceraldehyde-3-phosphate-lyase (glycerone-phosphate-forming), EC 4.1.2.13
   D-fructose-1,6-bisphosphate <=> Glycerone-phosphate + Glyceraldehyde3-phosphate  (cytosol)
   Genes: LLO_RS13775

superpathway of (Kdo)2-lipid A biosynthesis
1. D-arabinose-5-phosphate aldose-ketose-isomerase, EC 5.3.1.13
   D-Arabinose5-phosphate <=> D-Ribulose5-phosphate  (cytosol)
   Genes: LLO_RS10310

(aminomethyl)phosphonate degradation
1. diphosphate phosphohydrolase, EC 3.6.1.1
   H2O + PPi => 2 Phosphate + H+  (cytosol)
   Genes: ppa [LLO_RS01540]

Methionine Metabolism
1. L-Serine hydro-lyase (adding homocysteine), EC 4.2.1.22
   L-Serine + Homocysteine <=> H2O + Cystathionine  (cytosol)
   Genes: LLO_RS00420

Cysteine Metabolism
1. O3-acetyl-L-serine:thiosulfate 2-amino-2-carboxyethyltransferase (reducing, L-cysteine-forming), EC 2.5.1.47, 2.5.1.49
   H2S2O3 + O-Acetyl-L-serine + trdrd => Acetate + H+ + Sulfite + L-Cysteine + trdox  (cytosol)
   Genes: LLO_RS12065

Taurine and hypotaurine metabolism
1. ATP:acetate phosphotransferase, EC 2.7.2.1, 2.7.2.15
   ATP + Acetate <=> ADP + Acetylphosphate  (cytosol)
   Genes: LLO_RS11990
2. acetyl-CoA:phosphate acetyltransferase, EC 2.3.1.8
   Phosphate + Acetyl-CoA <=> CoA + Acetylphosphate  (cytosol)
   Genes: LLO_RS11995

Purine and Pyrimidine Biosynthesis
1. dihydroorotic acid (menaquinone-8), EC 1.3.3.1
   S-Dihydroorotate + Menaquinone 8 => Orotate + Menaquinol 8  (cytosol)
   Genes: LLO_RS05530

Cyanoamino acid metabolism
1. (5-Glutamyl)-peptide:amino-acid 5-glutamyltransferase, EC 2.3.2.2
   L-Glutamate + L-3-Cyanoalanine <=> H2O + gamma-Glutamyl-beta-cyanoalanine  (cytosol)
   Genes: ggt [LLO_RS02115]

Tryptophan metabolism
1. L-Kynurenine,NADPH:oxygen oxidoreductase (3-hydroxylating), EC 1.14.13.9
   NADPH + O2 + H+ + L-Kynurenine => H2O + NADP + 3-Hydroxy-L-kynurenine  (cytosol)
   Genes: LLO_RS10165 and LLO_RS15335
2. Indole-3-acetamide amidohydrolase, EC 3.5.1.4
   H2O + Indole-3-acetamide => NH3 + Indoleacetate  (cytosol)
   Genes: LLO_RS00110

Teichoic acid biosynthesis
1. trans-hexaprenyltranstransferase, EC 2.5.1.-, 2.5.1.30
   Isopentenyldiphosphate + all-trans-Hexaprenyl diphosphate => PPi + H+ + all-trans-Heptaprenyl diphosphate  (cytosol)
   Genes: LLO_RS13530 and LLO_RS16895

superpathway of phospholipid biosynthesis I (bacteria)
1. acyl-CoA:sn-glycerol-3-phosphate 1-O-acyltransferase, EC 2.3.1.15
   Glycerol-3-phosphate + strcoa => CoA + 1-octadecanoyl-sn-glycerol 3-phosphate  (cytosol)
   Genes: plsX [LLO_RS07580] and plsY [LLO_RS14445]

Carbon fixation in photosynthetic organisms
1. Sedoheptulose 1,7-bisphosphate D-glyceraldehyde-3-phosphate-lyase, EC 4.1.2.-, 4.1.2.13
   Sedoheptulose 1,7-bisphosphate <=> Glycerone-phosphate + D-Erythrose4-phosphate  (cytosol)
   Genes: LLO_RS13775
2. D-Fructose 6-phosphate:D-glyceraldehyde-3-phosphate glycolaldehyde transferase, EC 2.2.1.1
   D-fructose-6-phosphate + Glyceraldehyde3-phosphate <=> D-Xylulose5-phosphate + D-Erythrose4-phosphate  (cytosol)
   Genes: tkt [LLO_RS16465]

Peptidoglycan Metabolism
1. Undecaprenyl-diphospho-N-acetylmuramoyl-(N-acetylglucosamine)-, EC 6.3.1.2
   ATP + NH3 + Undecaprenyl-diphospho-N-acetylmuramoyl-(N-acetylglucosamine)-L-alanyl-D-glutamyl-L-lysyl-D-alanyl-D-alanine => ADP + Phosphate + H+ + Undecaprenyl-diphospho-N-acetylmuramoyl-(N-acetylglucosamine)-L-alanyl-D-glutaminyl-L-lysyl-D-alanyl-D-alanine  (cytosol)
   Genes: glnA [LLO_RS07425]

Aminobenzoate degradation
1. Acylamide aminohydrolase, EC 3.5.1.4
   H2O + Benzamide => NH3 + Benzoate  (cytosol)
   Genes: LLO_RS00110
2. 4-Nitrophenyl phosphate phosphohydrolase, EC 3.1.3.1, 3.1.3.2, 3.1.3.41
   H2O + 4-Nitrophenyl phosphate => Phosphate + PNP  (cytosol)
   Genes: LLO_RS05370

Pentose and glucuronate interconversions
1. UTP:alpha-D-glucose-1-phosphate uridylyltransferase, EC 2.7.7.9
   UTP + Glucose-1-phosphate <=> PPi + UDP-glucose  (cytosol)
   Genes: galU [LLO_RS04545] and galU [LLO_RS16020]

Galactose metabolism
1. ATP:D-tagatose-6-phosphate 1-phosphotransferase, EC 2.7.1.11, 2.7.1.144, 2.7.1.56
   ATP + D-Tagatose 6-phosphate <=> ADP + H+ + D-Tagatose 1,6-biphosphate  (cytosol)
   Genes: LLO_RS06310
2. UDPglucose 4-epimerase, EC 5.1.3.2
   UDP-glucose <=> UDP-galactose  (cytosol)
   Genes: LLO_RS10560 and galE [LLO_RS16025] and galE [LLO_RS16000]

superoxide radicals degradation
1. Superoxide:superoxide oxidoreductase, EC 1.15.1.1
   2 H+ + 2 O2- => O2 + H2O2  (cytosol)
   Genes: sodB [LLO_RS00335] or LLO_RS12660

superpathway of chorismate metabolism
1. GTP 7,8-8,9-dihydrolase, EC 3.5.4.16
   H2O + GTP => Formate + H+ + 7,8-Dihydroneopterin 3'-triphosphate  (cytosol)
   Genes: folE [LLO_RS01530]
2. 1,4-dihydroxy-2-naphthoate octaprenyltransferase, EC 2.5.1.74
   1-4-Dihydroxy-2-naphthoate + Farnesylfarnesylgeraniol => CO2 + PPi + 2-Demethylmenaquinol 8  (cytosol)

Nitrogen metabolism
1. carbonate hydro-lyase (carbon-dioxide-forming), EC 4.2.1.1
   H+ + H2CO3 <=> H2O + CO2  (cytosol)
   Genes: LLO_RS06975 and LLO_RS12935 and LLO_RS04100 and LLO_RS04145

Citric Acid Cycle
1. fumarate reductase, EC 1.3.99.1
   Fumarate + Menaquinol 8 <=> Succinate + Menaquinone 8  (cytosol)
   Genes: (sdhA [LLO_RS03440] and sdhA [LLO_RS02035]) or (sdhD [LLO_RS02030] and sdhC [LLO_RS03430] and sdhC [LLO_RS02025] and sdhD [LLO_RS03435]) or (sdhA [LLO_RS03440] and LLO_RS02040 and LLO_RS03425 and sdhA [LLO_RS02035])
2. fumarate reductase, EC 1.3.99.1
   Fumarate + 2-Demethylmenaquinol 8 <=> Succinate + 2-Demethylmenaquinone 8  (cytosol)
   Genes: (sdhA [LLO_RS03440] and sdhA [LLO_RS02035]) or (sdhD [LLO_RS02030] and sdhC [LLO_RS03430] and sdhC [LLO_RS02025] and sdhD [LLO_RS03435]) or (sdhA [LLO_RS03440] and LLO_RS02040 and LLO_RS03425 and sdhA [LLO_RS02035])

Oxidoreduction of electron transfer metabolites
1. NADH dehydrogenase (ubiquinone-8 & 3.5 protons), EC 1.6.5.3
   NADH [cytosol] + 4.5 H+ [cytosol] + Ubiquinone-8 [cytosol] <=> NAD [cytosol] + 3.5 H+ [extracellular space] + Ubiquinol-8 [cytosol]
   Genes: nuoE [LLO_RS01440] and LLO_RS01420 and nuoL [LLO_RS01475] and nuoK [LLO_RS01470] and nuoH [LLO_RS01455] and nuoG [LLO_RS01450] and LLO_RS01480 and LLO_RS01430 and LLO_RS01425 and LLO_RS01465 and LLO_RS01435 and nuoN [LLO_RS01485] and nuoI [LLO_RS01460] and nuoF [LLO_RS01445]

rubber biosynthesis
1. Farnesyl diphosphate:Isopentenyl diphosphate farnesyl cistransferase, EC 2.5.1.-
   Isopentenyldiphosphate + Farnesyldiphosphate => PPi + H+ + trans,trans,cis-Geranylgeranyl diphosphate  (cytosol)
   Genes: LLO_RS13650

Lipid A-core biosynthesis (E. coli K-12)
1. heptosyltransferase I (LPS core synthesis), EC 2.4.-.-
   3 H+ + kdo2-lipid a + ADP-L-glycero-D-manno-heptose => ADP + heptosyl-kdo2-lipidA  (cytosol)
2. heptosyltransferase II (LPS core synthesis), EC 2.-.-.-
   ADP-L-glycero-D-manno-heptose + heptosyl-kdo2-lipidA <=> ADP + heptosyl-heptosyl-kdo2-lipidA  (cytosol)
   Genes: LLO_RS01850

Alanine and Aspartate Metabolism
1. D-Amino acid dehydrogenase, EC 1.4.99.1
   H2O + FAD + H+ + D-Alanine <=> NH3 + Pyruvate + FADH2  (cytosol)
   Genes: LLO_RS15700

Valine, leucine and isoleucine biosynthesis
1. L-Isoleucine:NAD+ oxidoreductase(deaminating), EC 1.4.1.9
   H2O + NAD + L-Isoleucine <=> NADH + NH3 + H+ + 3MOP  (cytosol)
   Genes: LLO_RS03135

ATP biosynthesis
1. F(1)-ATPase, EC 3.6.3.14, 7.1.2.2
   ADP [cytosol] + Phosphate [cytosol] + 4 H+ [extracellular space] <=> H2O [cytosol] + ATP [cytosol] + 3 H+ [cytosol]
   Genes: LLO_RS17270 and atpD [LLO_RS17275] and atpG [LLO_RS17280] and LLO_RS17290 and atpA [LLO_RS17285]

D-Alanine metabolism
1. alanine racemase, EC 5.1.1.1
   L-Alanine <=> D-Alanine  (cytosol)
   Genes: alr [LLO_RS04305]
2. D-AlanineD-Alanine ligase (ADP-forming), EC 6.3.2.4
   ATP + 2 D-Alanine => ADP + Phosphate + H+ + Ala-Ala  (cytosol)

Butanoate metabolism
1. Acetoacetate:CoA ligase (AMP-forming), EC 6.2.1.16
   ATP + CoA + Acetoacetate => PPi + AMP + H+ + Acetoacetyl-CoA  (cytosol)
   Genes: LLO_RS05485 or (LLO_RS11305 and LLO_RS15000 and LLO_RS13840 and LLO_RS13205 and LLO_RS07790 and LLO_RS13200 and LLO_RS05025)
2. acetyl-CoA: 4-hydroxybutanoate CoA transferase, EC 2.8.3.-
   Acetyl-CoA + 4-Hydroxybutanoate <=> Acetate + 4-Hydroxybutyryl-CoA  (cytosol)
   Genes: LLO_RS15285

Starch and sucrose metabolism
1. CTP:alpha-D-glucose-1-phosphate cytidylyltransferase, EC 2.7.7.33
   CTP + Glucose-1-phosphate <=> PPi + CDP-glucose  (cytosol)
   Genes: rfbF [LLO_RS01135]
2. alpha,alpha-Trehalose glucohydrolase, EC 3.2.1.28
   H2O + TRHL <=> 2 D-Glucose  (cytosol)
   Genes: LLO_RS17380 or LLO_RS17380

aerobic respiration I (cytochrome c)
1. dihydronicotinamide adenine dinucleotide-coenzyme Q reductase, EC 1.6.5.2, 1.6.5.3, 1.6.5.9
   NADH + H+ + Ubiquinone-8 => NAD + Ubiquinol-8  (cytosol)
   Genes: LLO_RS11700 or LLO_RS10830
2. fumarate reductase complex (i.e. FRD, involved in anaerobic respiration, repressed in aerobic respiration), EC 1.3.5.1, 1.3.99.1
   Succinate + Ubiquinone-8 <=> Fumarate + Ubiquinol-8  (cytosol)
   Genes: (sdhA [LLO_RS03440] and sdhA [LLO_RS02035]) or (sdhC [LLO_RS03430] and sdhD [LLO_RS02030] and sdhC [LLO_RS02025] and sdhD [LLO_RS03435]) or (sdhA [LLO_RS03440] and LLO_RS02040 and LLO_RS03425 and sdhA [LLO_RS02035])

ophiobolin F biosynthesis
1. geranylgeranyl-diphosphate:isopentenyl-diphosphate transtransferase, EC 2.5.1.81
   Isopentenyldiphosphate + Geranylgeranyl diphosphate => PPi + H+ + pendp  (cytosol)
   Genes: LLO_RS13530 and LLO_RS16895

enterobacterial common antigen biosynthesis
1. UDP-N-acetyl-D-glucosamine:undecaprenyl-phosphate N-acetyl-D-glucosamine phosphotransferase, EC 2.7.8.33
   UDP-N-acetylglucosamine + Undecaprenylphosphate <=> UMP + Undecaprenyl diphospho N-acetyl-glucosamine  (cytosol)
   Genes: LLO_RS10555

Quinone Biosynthesis
1. PPTT, EC 2.5.1.-, 2.5.1.33
   Isopentenyldiphosphate + pendp => PPi + H+ + all-trans-Hexaprenyl diphosphate  (cytosol)
   Genes: LLO_RS13530 and LLO_RS16895

Transport, extracellular
1. phosphate transport in/out via three Na+ symporter, EC 2.A.58.-.-
   Phosphate [extracellular space] + 3 Na+ [extracellular space] <=> Phosphate [cytosol] + 3 Na+ [cytosol]
   Genes: yjgA [LLO_RS00275]
2. calcium transport in/out via proton antiporter, EC 2.A.19.-.-
   Ca2+ [extracellular space] + H+ [cytosol] => Ca2+ [cytosol] + H+ [extracellular space]

pyruvate to cytochrome bo oxidase electron transfer
1. pyruvic (cytochrome b1) dehydrogenase, EC 1.2.2.2, 1.2.5.1
   H2O + Pyruvate + Ubiquinone-8 => CO2 + Acetate + Ubiquinol-8  (cytosol)
   Genes: poxB [LLO_RS06980]

long-chain fatty acid activation
1. acyl-coenzyme A ligase, EC 6.2.1.3
   ATP + CoA + ocdca => PPi + AMP + H+ + strcoa  (cytosol)
   Genes: LLO_RS11305 and LLO_RS15000 and LLO_RS13840 and LLO_RS13205 and LLO_RS07790 and LLO_RS13200 and LLO_RS05025
2. acyl-coenzyme A ligase, EC 6.2.1.3
   ATP + CoA + Myristic acid => PPi + AMP + H+ + Myristoyl-CoA  (cytosol)
   Genes: LLO_RS11305 and LLO_RS15000 and LLO_RS13840 and LLO_RS13205 and LLO_RS07790 and LLO_RS13200 and LLO_RS05025

Valine, leucine, and isoleucine metabolism
1. 3-Hydroxy-2-methylpropanoate:NAD+ oxidoreductase, EC 1.1.1.31
   NAD + 3-Hydroxyisobutyrate <=> NADH + H+ + 3-Oxo-2-methylpropanoate  (cytosol)
   Genes: mmsB [LLO_RS16525] or (LLO_RS11835 and LLO_RS09265)

Central Metabolism
1. 2-oxoglutarate synthase (rev), EC 1.2.7.3
   CO2 + H+ + Succinyl-CoA + Reducedferredoxin <=> CoA + 2-Oxoglutarate + Oxidizedferredoxin  (cytosol)
   Genes: LLO_RS09935 or LLO_RS09930

Carbon fixation pathways in prokaryotes
1. Succinate:(acceptor) oxidoreductase, EC 1.3.99.1
   Fumarate + FADH2 => FAD + Succinate + H+  (cytosol)
   Genes: (sdhC [LLO_RS03430] and sdhC [LLO_RS02025]) or (sdhD [LLO_RS02030] and sdhD [LLO_RS03435]) or (LLO_RS03425 and LLO_RS02040 and sdhA [LLO_RS02035] and sdhA [LLO_RS03440])

superpathway of cytosolic glycolysis (plants), pyruvate dehydrogenase and TCA cycle
1. 2-Oxoglutarate dehydrogenase complex, EC 1.2.1.M9, 1.2.4.2, 1.8.1.4
   NAD + CoA + 2-Oxoglutarate <=> NADH + CO2 + Succinyl-CoA  (cytosol)
   Genes: LLO_RS02045 or odhB [LLO_RS02050]

Styrene degradation
1. AMID5, EC 3.5.1.4
   H2O + Acrylamide => NH3 + Acrylate  (cytosol)
   Genes: LLO_RS00110

Inositol Metabolism
1. rxn03931, EC 3.7.1.-
   H2O + DKDI => H+ + DKH  (cytosol)
   Genes: iolD [LLO_RS11355]

Nucleotide Metabolism
1. adenylate kinase (Inorganic triphosphate)
   AMP + Triphosphate <=> ADP + PPi  (cytosol)
   Genes: adk [LLO_RS07665]

arsenic detoxification (mammals)
1. arsenite transporter via uniport
   Arsenite [cytosol] <=> Arsenite [extracellular space]
   Genes: LLO_RS16245

superpathway of histidine, purine, and pyrimidine biosynthesis
1. (S)-dihydroorotate:quinone oxidoreductase, EC 1.3.3.1, 1.3.5.2
   S-Dihydroorotate + Ubiquinone-8 => Orotate + Ubiquinol-8  (cytosol)
   Genes: LLO_RS05530

Transport, Outer Membrane Porin
1. Potassium uptake, EC 1.A.1.-.-
   K+ [extracellular space] <=> K+ [cytosol]
   Genes: LLO_RS08610

sedoheptulose bisphosphate bypass
1. ATP:Sedoheptulose 7-phosphate 1-phosphotransferase, EC 2.7.1.11
   ATP + Sedoheptulose7-phosphate <=> ADP + H+ + Sedoheptulose 1,7-bisphosphate  (cytosol)
   Genes: LLO_RS06310

Alternate Carbon
1. S-adenosyl-L-methionine:(E)-prop-1-ene-1,2,3-tricarboxylate 2'-O-methyltransferase, EC 2.1.1.144
   S-Adenosyl-L-methionine + trans-Aconitate <=> S-Adenosyl-homocysteine + (E)-3-(Methoxycarbonyl)pent-2-enedioate  (cytosol)
   Genes: LLO_RS07230

pentose phosphate pathway (oxidative branch) I
1. D-glucose-6-phosphate:NADP+ 1-oxidoreductase, EC 1.1.1.363, 1.1.1.49
   NADP + D-glucose-6-phosphate <=> NADPH + H+ + 6-phospho-D-glucono-1-5-lactone  (cytosol)
   Genes: zwf [LLO_RS14225]

Fatty acid activation
1. fatty-acid--CoA ligase (octadecenoate)
   ATP + CoA + octadecenoate => PPi + AMP + Octadecenoyl-CoA  (cytosol)
   Genes: LLO_RS11305 and LLO_RS15000 and LLO_RS13840 and LLO_RS13205 and LLO_RS07790 and LLO_RS13200 and LLO_RS05025

L-lysine biosynthesis I
1. L-Aspartate-4-semialdehyde hydro-lyase (adding pyruvate and cyclizing), EC 4.2.1.52
   Pyruvate + L-Aspartate4-semialdehyde => 2 H2O + H+ + Dihydrodipicolinate  (cytosol)

Lipids
1. b-ketoacyl synthetase (n-C14:0)
   12 NADPH + Acetyl-CoA + 17 H+ + 6 Malonyl-CoA => 5 H2O + 12 NADP + 7 CoA + 6 CO2 + Myristic acid  (cytosol)

Toluene degradation
1. 4-hydroxybenzaldehyde:NAD+ oxidoreductase, EC 1.2.1.28, 1.2.1.64
   H2O + NAD + p-Hydroxybenzaldehyde => NADH + 2 H+ + 4-Hydroxybenzoate  (cytosol)

1,3-propanediol biosynthesis (engineered)
1. D-glucose transport in via proton symport
   D-Glucose [extracellular space] + H+ [extracellular space] => D-Glucose [cytosol] + H+ [cytosol]

Threonine and Lysine Metabolism
1. diaminopimelate dehydrogenase
   NADPH + NH3 + 2 H+ + tetrahydrodipicolinate => NADP + meso-2,6-Diaminopimelate  (cytosol)

Fatty acid synthesis
1. Fatty acid biosynthesis (n-C18:0)
   16 NADPH + 15 H+ + Acetoacetyl-ACP + 7 Malonyl-acyl-carrierprotein- => 8 H2O + 16 NADP + 7 CO2 + 7 ACP + Octadecanoyl-ACP  (cytosol)